# Cardiolipin Biosynthesis CL(12:0/a-13:0/i-13:0/a-17:0) (SMP0266318, PW268112)

Organism: Mus musculus
Category: Metabolite Pathway / Metabolic
Propagated by homology from PW193622

## Summary
Cardiolipin (CL) is an important component of the inner mitochondrial membrane where it constitutes about 20% of the total lipid composition. It is essential for the optimal function of numerous enzymes that are involved in mitochondrial energy metabolism (Wikipedia). Cardiolipin biosynthesis occurs mainly in the mitochondria, but there also exists an alternative synthesis route for CDP-diacylglycerol that takes place in the endoplasmic reticulum. This second route may supplement this pathway. All membrane-localized enzymes are coloured dark green in the image. First, dihydroxyacetone phosphate (or glycerone phosphate) from glycolysis is used by the cytosolic enzyme glycerol-3-phosphate dehydrogenase [NAD(+)] to synthesize sn-glycerol 3-phosphate. Second, the mitochondrial outer membrane enzyme glycerol-3-phosphate acyltransferase esterifies an acyl-group to the sn-1 position of sn-glycerol 3-phosphate to form 1-acyl-sn-glycerol 3-phosphate (lysophosphatidic acid or LPA). Third, the enzyme 1-acyl-sn-glycerol-3-phosphate acyltransferase converts LPA into phosphatidic acid (PA or 1,2-diacyl-sn-glycerol 3-phosphate) by esterifying an acyl-group to the sn-2 position of the glycerol backbone. PA is then transferred to the inner mitochondrial membrane to continue cardiolipin synthesis. Fourth, magnesium-dependent phosphatidate cytidylyltransferase catalyzes the conversion of PA into CDP-diacylglycerol. Fifth, CDP-diacylglycerol--glycerol-3-phosphate 3-phosphatidyltransferase synthesizes phosphatidylglycerophosphate (PGP). Sixth, phosphatidylglycerophosphatase and protein-tyrosine phosphatase dephosphorylates PGP to form phosphatidylglycerol (PG). Last, cardiolipin synthase catalyzes the synthesis of cardiolipin by transferring a phosphatidyl group from a second CDP-diacylglycerol to PG. It requires a divalent metal cation cofactor.

## Proteins
Glycerol-3-phosphate dehydrogenase [NAD(+)], cytoplasmic (Gpd1, P13707); Glycerol-3-phosphate dehydrogenase [NAD(+)], cytoplasmic (Gpd1, Q5DTS5); 1-Acyl-sn-glycerol-3-phosphate acyltransferase epsilon (Agpat5, Q9D1E8); 1-acyl-sn-glycerol-3-phosphate acyltransferase epsilon (Agpat5, Q8CGN6); Phosphatidate cytidylyltransferase 2 (Cds2, Q99L43); Phosphatidate cytidylyltransferase 2 (Cds2, Q6NSU1); CDP-diacylglycerol--glycerol-3-phosphate 3-phosphatidyltransferase, mitochondrial (Pgs1, Q8BHF7); CDP-diacylglycerol--glycerol-3-phosphate 3-phosphatidyltransferase, mitochondrial (Pgs1, Q8R4R7); Phosphatidylglycerophosphatase and protein-tyrosine phosphatase 1 (Ptpmt1, Q66GT5); Phosphatidylglycerophosphatase and protein-tyrosine phosphatase 1 (Ptpmt1, Q9D622); Glycerol-3-phosphate acyltransferase; Cardiolipin synthase

## Genes in the diagram
Gpam, Crls1

## Metabolites
Anteisotridecanoyl-CoA; CDP-DG(i-13:0/a-17:0); Coenzyme A; Cytidine monophosphate; Cytidine triphosphate; Dihydroxyacetone phosphate; Glycerol 3-phosphate; Hydrogen Ion; Lauroyl-CoA; LysoPA(12:0/0:0); NAD; NADH; PG(16:0/16:0); Phosphate; Pyrophosphate; Water

## Reactions among these elements
1. Dihydroxyacetone phosphate + NADH => Glycerol 3-phosphate + NAD; catalyst: Glycerol-3-phosphate dehydrogenase [NAD(+)], cytoplasmic (Gpd1)
2. Lauroyl-CoA + Glycerol 3-phosphate => Coenzyme A + LysoPA(12:0/0:0); catalyst: Glycerol-3-phosphate acyltransferase (Gpam), glycerol-3-phosphate acyltransferase

## References
PMID 3027100, PMID 3755721, PMID 3015943, PMID 1721057, PMID 16682971, PMID 16141072